A KEGG organism pathway
Organism: Microbacterium sp. RG1 (Prokaryotes > Bacteria > Actinomycetota > Microbacterium)
Genes are placed on KEGG's reference pathway by orthology. The organism may not use every step.
Only part of this genome's gene assignments is listed here.

[Reaction sequence 1 (genes listed for only part of it)]
1. Acetyl-CoA + Oxaloacetate <=> Citrate. Citrate + CoA <=> Acetyl-CoA + H2O + Oxaloacetate (R00351, EC 2.3.3.1). Catalysed by citrate synthase: EHF32_06395.
2. Citrate <=> cis-Aconitate. Reaction R01325.
3. cis-Aconitate <=> Isocitrate. Reaction R01900.
4. Isocitrate => Glyoxylate. Isocitrate <=> Succinate + Glyoxylate (R00479, EC 4.1.3.1). Catalysed by isocitrate/methylisocitrate lyase: aceA (EHF32_08965).
5. Acetyl-CoA + Glyoxylate <=> (S)-Malate. (S)-Malate + CoA <=> Acetyl-CoA + H2O + Glyoxylate (R00472, EC 2.3.3.9). Catalysed by malate synthase: aceB (EHF32_08970).
6. (S)-Malate <=> Oxaloacetate. Reaction R00342.

[Further reactions]
* Acetyl-CoA => Acetoacetyl-CoA. 2 Acetyl-CoA <=> CoA + Acetoacetyl-CoA (R00238, EC 2.3.1.9). Catalysed by acetyl-CoA C-acetyltransferase: EHF32_05790.
* Glycolate + Oxygen <=> Glyoxylate + Hydrogen peroxide (R00475, EC 1.1.3.15). Catalysed by glycolate dehydrogenase FAD-linked subunit: EHF32_00405.
* Glycine => Ammonia. Glycine + Tetrahydrofolate + NAD+ <=> 5,10-Methylenetetrahydrofolate + Ammonia + CO2 + NADH + H+ (R01221, EC 1.4.1.27). Catalysed by glycine cleavage system P protein (glycine dehydrogenase): gcvP (EHF32_06475); dihydrolipoyl dehydrogenase: lpdA (EHF32_02775), lpdA (EHF32_03830); glycine cleavage system H protein: gcvH (EHF32_06480).
* Oxalate => Formate. Oxalate <=> Formate + CO2 (R00522, EC 4.1.1.2). Catalysed by oxalate decarboxylase: EHF32_04030.
* 2-Oxoglutarate + Glyoxylate => 2-Hydroxy-3-oxoadipate. 2-Hydroxy-3-oxoadipate + CO2 <=> 2-Oxoglutarate + Glyoxylate (R00474, EC 2.2.1.5). Catalysed by multifunctional 2-oxoglutarate metabolism enzyme: EHF32_01115.
* Glycolate => Glyoxylate. Glycolate + Acceptor <=> Glyoxylate + Reduced acceptor (R00476, EC 1.1.99.14). Catalysed by glycolate dehydrogenase FAD-linked subunit: EHF32_00405.
* N-Formylderivatives => Formate. 10-Formyltetrahydrofolate + H2O <=> Formate + Tetrahydrofolate (R00944, EC 3.5.1.10). Catalysed by formyltetrahydrofolate deformylase: purU (EHF32_13770).

Name of this pathway: Glyoxylate and dicarboxylate metabolism - Microbacterium sp. RG1
KEGG pathway mice00630
Class: Metabolism > Carbohydrate metabolism

[Modules complete in this genome]
* Glyoxylate cycle (M00012)
